Pathway: Metabolic pathways - Limnobaculum parvum (part 5 of 7)
KEGG pathway lpv01100
Organism: Limnobaculum parvum (Prokaryotes > Bacteria > Enterobacteria > Limnobaculum)
The steps and any description are KEGG's general ones. This genome's genes are matched to them by orthology.

Further reactions:
  Acetoacetyl-CoA <=> Acetyl-CoA. 2 Acetyl-CoA <=> CoA + Acetoacetyl-CoA (R00238, EC 2.3.1.9). Catalysed by acetyl-CoA C-acetyltransferase: HYN51_11285.
  3-Oxopropanoate <=> 3-Hydroxypropanoate. 3-Hydroxypropanoate + NADP+ <=> 3-Oxopropanoate + NADPH + H+ (R09289, EC 1.1.1.-). Catalysed by 3-hydroxy acid dehydrogenase / malonic semialdehyde reductase: HYN51_01510.
  Propenoyl-CoA <=> Propanoyl-CoA. Propanoyl-CoA + NADP+ <=> Propenoyl-CoA + NADPH + H+ (R00919, EC 1.3.1.-). Catalysed by acrylyl-CoA reductase (NADPH): HYN51_07610.
  2-Hydroxymuconate <=> gamma-Oxalocrotonate (R03966, EC 5.3.2.6). Catalysed by 4-oxalocrotonate tautomerase: HYN51_02645.
  Acetaldehyde <=> Acetyl-CoA. Acetaldehyde + CoA + NAD+ <=> Acetyl-CoA + NADH + H+ (R00228, EC 1.2.1.10). Catalysed by acetaldehyde dehydrogenase / alcohol dehydrogenase: HYN51_00215.
  2-Hydroxy-5-methyl-cis,cis-muconate <=> 2-Oxo-5-methyl-cis-muconate (R05389, EC 5.3.2.6). Catalysed by 4-oxalocrotonate tautomerase: HYN51_02645.
  2-Oxoglutarate <=> L-Glutamate. L-Glutamate + NADP+ + H2O <=> 2-Oxoglutarate + Ammonia + NADPH + H+ (R00248, EC 1.4.1.13, 1.4.1.4). Catalysed by glutamate dehydrogenase (NADP+): HYN51_08800; glutamate synthase (NADPH) small chain: HYN51_07345.
  5'-Methylthioadenosine <=> 5-Methylthio-D-ribose. 5'-Methylthioadenosine + H2O <=> Adenine + 5-Methylthio-D-ribose (R01401, EC 3.2.2.9). Catalysed by adenosylhomocysteine nucleosidase: HYN51_05410.
  5'-Methylthioadenosine <=> S-Methyl-5-thio-D-ribose 1-phosphate. 5'-Methylthioadenosine + Orthophosphate <=> Adenine + S-Methyl-5-thio-D-ribose 1-phosphate (R01402, EC 2.4.2.28). Catalysed by purine-nucleoside/S-methyl-5'-thioadenosine phosphorylase / adenosine deaminase: HYN51_14790.
  4-Methylthio-2-oxobutanoic acid <=> L-Methionine. 4-Methylthio-2-oxobutanoic acid + L-Glutamate <=> L-Methionine + 2-Oxoglutarate (R07396, EC 2.6.1.57). Catalysed by aromatic-amino-acid transaminase: HYN51_02615.
  trans-Anhydromevalonate 5-phosphate <=> Isopentenyl phosphate. trans-Anhydromevalonate 5-phosphate <=> Isopentenyl phosphate + CO2 (R12895, EC 4.1.1.126). Catalysed by flavin prenyltransferase: HYN51_15295.
  5-Oxopentanoate <=> Glutarate. 5-Oxopentanoate + NAD+ + H2O <=> Glutarate + NADH + H+ (R02401, EC 1.2.1.20). Catalysed by succinate-semialdehyde dehydrogenase / glutarate-semialdehyde dehydrogenase: HYN51_10475.
  L-Lysine <=> D-Lysine (R00460, EC 5.1.1.10). Catalysed by amino-acid racemase: HYN51_16040.
  (R)-2-Hydroxyglutarate <=> 2-Oxoglutarate (R13036, EC 1.1.-.-). Catalysed by (R)-2-hydroxyglutarate dehydrogenase: HYN51_01070.
  2-Phosphoglycolate <=> Glycolate. 2-Phosphoglycolate + H2O <=> Glycolate + Orthophosphate (R01334, EC 3.1.3.18). Catalysed by phosphoglycolate phosphatase: HYN51_08330.
  Hydroxypyruvate <=> D-Glycerate. D-Glycerate + NADP+ <=> Hydroxypyruvate + NADPH + H+ (R01392, EC 1.1.1.79, 1.1.1.81). Catalysed by glyoxylate/hydroxypyruvate/2-ketogluconate reductase: HYN51_10560; glyoxylate/hydroxypyruvate reductase: HYN51_02560.
  Uridine <=> alpha-D-Ribose 1-phosphate. Uridine + Orthophosphate <=> Uracil + alpha-D-Ribose 1-phosphate (R01876, EC 2.4.2.2). Catalysed by pyrimidine-nucleoside phosphorylase: deoA (HYN51_09365); purine/pyrimidine-nucleoside phosphorylase: HYN51_01660.
  D-Xylulose <=> D-Xylulose 5-phosphate. ATP + D-Xylulose <=> ADP + D-Xylulose 5-phosphate (R01639, EC 2.7.1.17). Catalysed by xylulokinase: xylB (HYN51_09205).
  Cob(II)yrinate a,c diamide <=> Adenosyl cobyrinate a,c diamide. 2 ATP + 2 Cob(II)yrinate a,c diamide + [Reduced NADPH---hemoprotein reductase] <=> 2 Triphosphate + 2 Adenosyl cobyrinate a,c diamide + [Oxidized NADPH---hemoprotein reductase] (R12184, EC 2.5.1.17). Catalysed by cob(I)alamin adenosyltransferase: cobO (HYN51_02620).
  Coproporphyrin III <=> Fe-coproporphyrin III. Fe-coproporphyrin III + 2 H+ <=> Coproporphyrin III + Fe2+ (R11329, EC 4.99.1.9). Catalysed by protoporphyrin/coproporphyrin ferrochelatase: HYN51_04110.
  Nicotinate D-ribonucleotide <=> Deamino-NAD+. ATP + Nicotinate D-ribonucleotide <=> Diphosphate + Deamino-NAD+ (R03005, EC 2.7.7.1, 2.7.7.18). Catalysed by nicotinate-nucleotide adenylyltransferase: HYN51_03510; HTH-type transcriptional regulator, transcriptional repressor of NAD biosynthesis genes: HYN51_08315.
  Deamino-NAD+ <=> NAD+. ATP + Deamino-NAD+ + L-Glutamine + H2O <=> AMP + Diphosphate + NAD+ + L-Glutamate (R00257, EC 6.3.5.1). Catalysed by NAD+ synthase (glutamine-hydrolysing): HYN51_13840.
  L-Leucine <=> 4-Methyl-2-oxopentanoate. L-Leucine + 2-Oxoglutarate <=> 4-Methyl-2-oxopentanoate + L-Glutamate (R01090, EC 2.6.1.42). Catalysed by branched-chain amino acid aminotransferase: HYN51_09810.
  Oxaloacetate <=> L-Aspartate. L-Aspartate + 2-Oxoglutarate <=> Oxaloacetate + L-Glutamate (R00355, EC 2.6.1.1). Catalysed by aspartate aminotransferase: HYN51_00050.
  Pyruvate <=> L-Alanine. L-Alanine + 2-Oxoglutarate <=> Pyruvate + L-Glutamate (R00258, EC 2.6.1.2). Catalysed by alanine-synthesizing transaminase: HYN51_15400.
  Anthraniloyl-CoA <=> 2-Methylquinolin-4-ol. Anthraniloyl-CoA + 2 Malonyl-CoA <=> 2-Methylquinolin-4-ol + 3 CO2 + 3 CoA (R12049, EC 2.3.1.-). Catalysed by acyl carrier protein: HYN51_01860, HYN51_10190, HYN51_10195.
  Indoleglycerol phosphate <=> Indole. Indoleglycerol phosphate <=> Indole + D-Glyceraldehyde 3-phosphate (R02340, EC 4.2.1.20). Catalysed by tryptophan synthase alpha chain: HYN51_01945; tryptophan synthase beta chain: trpB.
  2-Dehydropantoate <=> (R)-Pantoate. (R)-Pantoate + NADP+ <=> 2-Dehydropantoate + NADPH + H+ (R02472, EC 1.1.1.169). Catalysed by 2-dehydropantoate 2-reductase: HYN51_12520.
  L-2-Amino-6-oxoheptanedioate <=> meso-2,6-Diaminoheptanedioate. meso-2,6-Diaminoheptanedioate + NADP+ + H2O <=> L-2-Amino-6-oxoheptanedioate + Ammonia + NADPH + H+ (R02755, EC 1.4.1.16). Catalysed by diaminopimelate dehydrogenase: HYN51_05185.
  Acetate <=> Acetyl-CoA. ATP + Acetate + CoA <=> AMP + Diphosphate + Acetyl-CoA (R00235, EC 6.2.1.1). Catalysed by acetyl-CoA synthetase: acs (HYN51_11565).
  CO2 <=> Formate. CO2 + Hydrogen <=> Formate (R12754, EC 1.17.98.5). Catalysed by formate dehydrogenase (hydrogenase) / hydrogen-dependent carbon dioxide reductase: HYN51_11115.
  5,10-Methylenetetrahydrofolate <=> 5-Methyltetrahydrofolate. 5-Methyltetrahydrofolate + NAD+ <=> 5,10-Methylenetetrahydrofolate + NADH + H+ (R07168, EC 1.5.1.54). Catalysed by methylenetetrahydrofolate reductase (NADH): metF (HYN51_10985).
  Thiamin monophosphate <=> Thiamine. Thiamin monophosphate + H2O <=> Thiamine + Orthophosphate (R02135, EC 3.1.3.1, 3.1.3.100). Catalysed by alkaline phosphatase: HYN51_15365; ribosome biogenesis GTPase / thiamine phosphate phosphatase: HYN51_11825.
  3-Ureidopropionate <=> beta-Alanine. 3-Ureidopropionate + H2O <=> beta-Alanine + CO2 + Ammonia (R00905, EC 3.5.1.6). Catalysed by beta-ureidopropionase / N-carbamoyl-L-amino-acid hydrolase: HYN51_00580.
  (R)-3-Ureidoisobutyrate <=> (R)-3-Amino-2-methylpropanoate. (R)-3-Ureidoisobutyrate + H2O <=> (R)-3-Amino-2-methylpropanoate + CO2 + Ammonia (R04666, EC 3.5.1.6). Catalysed by beta-ureidopropionase / N-carbamoyl-L-amino-acid hydrolase: HYN51_00580.
  L-Threonine <=> 2-Oxobutanoate. L-Threonine <=> 2-Oxobutanoate + Ammonia (R00996, EC 4.3.1.19). Catalysed by threonine dehydratase: ilvA (HYN51_09800).
  (Gal)1 (GlcNAc)2 (S)1 <=> (Gal)1 (GlcNAc)1 (S)1. G13074 + H2O <=> G01391 + N-Acetyl-D-glucosamine (R07809, EC 3.2.1.52). Catalysed by hexosaminidase: HYN51_05485.
  (Gal)1 (GlcNAc)2 (S)2 <=> (Gal)1 (GlcNAc)1 (S)1. G13073 + H2O <=> G01391 + N-Acetyl-D-glucosamine 6-sulfate (R07810, EC 3.2.1.52). Catalysed by hexosaminidase: HYN51_05485.
  L-Tryptophan <=> 7-Chloro-L-tryptophan. L-Tryptophan + FADH2 + Cl- + Oxygen + H+ <=> 7-Chloro-L-tryptophan + FAD + 2 H2O (R09570, EC 1.14.19.9). Catalysed by tryptophan 7-halogenase: HYN51_07845.
  7,8-Dihydroneopterin 3'-triphosphate <=> 6-Pyruvoyltetrahydropterin. 7,8-Dihydroneopterin 3'-triphosphate <=> 6-Pyruvoyltetrahydropterin + Triphosphate (R04286, EC 4.2.3.12). Catalysed by 6-pyruvoyltetrahydropterin/6-carboxytetrahydropterin synthase: queD.
  Ammonia <=> L-Glutamine. ATP + L-Glutamate + Ammonia <=> ADP + Orthophosphate + L-Glutamine (R00253, EC 6.3.1.2). Catalysed by glutamine synthetase: glnA (HYN51_10650).
  (2R)-3-Sulfolactate <=> 3-Sulfopyruvate. (2R)-3-Sulfolactate + NAD+ <=> 3-Sulfopyruvate + NADH + H+ (R07136, EC 1.1.1.37). Catalysed by malate dehydrogenase: HYN51_12085.
  N-Acetylornithine <=> L-Ornithine. N-Acetylornithine + H2O <=> Acetate + L-Ornithine (R00669, EC 3.5.1.16). Catalysed by acetylornithine deacetylase: HYN51_10995.
  Reduced FMN <=> FMN. Reduced FMN + NAD+ <=> FMN + NADH + H+ (R05705, EC 1.5.1.41). Catalysed by NAD(P)H-flavin reductase: HYN51_08610.
  5-Carboxymethyl-2-hydroxymuconate <=> 5-Carboxy-2-oxohept-3-enedioate (R04379, EC 5.3.3.10). Catalysed by 5-carboxymethyl-2-hydroxymuconate isomerase: HYN51_12565.
  D-Galacturonate <=> D-Tagaturonate (R01983, EC 5.3.1.12). Catalysed by glucuronate isomerase: HYN51_12460.
  1-Dephospho-KDO2-lipid A <=> 1-PEtN-KDO2-lipid A. Phosphatidylethanolamine + 1-Dephospho-KDO2-lipid A <=> Diacylglycerol + 1-PEtN-KDO2-lipid A (R12202, EC 2.7.8.43). Catalysed by lipid A ethanolaminephosphotransferase: HYN51_01275, HYN51_04835.
  L-Serine <=> Pyruvate. L-Serine <=> Pyruvate + Ammonia (R00220, EC 4.3.1.17, 4.3.1.19). Catalysed by L-serine dehydratase: HYN51_01695, HYN51_13285; threonine dehydratase: ilvA.
  8-Amino-7-(carboxyamino)nonanoate <=> Dethiobiotin. 8-Amino-7-(carboxyamino)nonanoate + ATP <=> Dethiobiotin + ADP + Orthophosphate (R12934, EC 6.3.3.3). Catalysed by dethiobiotin synthetase: HYN51_01515, HYN51_15050.
  UDP-2-acetamido-3-amino-2,3-dideoxy-alpha-D-glucuronate <=> UDP-2,3-diacetamido-2,3-dideoxy-alpha-D-glucuronate. Acetyl-CoA + UDP-2-acetamido-3-amino-2,3-dideoxy-alpha-D-glucuronate <=> CoA + UDP-2,3-diacetamido-2,3-dideoxy-alpha-D-glucuronate (R10100, EC 2.3.1.201). Catalysed by UDP-2-acetamido-3-amino-2,3-dideoxy-glucuronate N-acetyltransferase: HYN51_14555.
  Decaprenol phosphate + UDP-N-acetyl-D-glucosamine <=> GlcNAc-pyrophosphoryldecaprenol. UDP-N-acetyl-D-glucosamine + Decaprenol phosphate <=> UMP + GlcNAc-pyrophosphoryldecaprenol (R12075, EC 2.7.8.35). Catalysed by UDP-GlcNAc:undecaprenyl-phosphate/decaprenyl-phosphate GlcNAc-1-phosphate transferase: HYN51_09750, HYN51_11675.
  1D-myo-Inositol 3-phosphate <=> myo-Inositol. 1D-myo-Inositol 3-phosphate + H2O <=> myo-Inositol + Orthophosphate (R01187, EC 3.1.3.25). Catalysed by myo-inositol-1(or 4)-monophosphatase: HYN51_13875.
  6-Phospho-D-gluconate <=> 2-Dehydro-3-deoxy-6-phospho-D-gluconate. 6-Phospho-D-gluconate <=> 2-Dehydro-3-deoxy-6-phospho-D-gluconate + H2O (R02036, EC 4.2.1.12). Catalysed by phosphogluconate dehydratase: HYN51_09545.
  (S)-Malate <=> Pyruvate + CO2. (S)-Malate + NADP+ <=> Pyruvate + CO2 + NADPH + H+ (R00216, EC 1.1.1.40). Catalysed by malate dehydrogenase (oxaloacetate-decarboxylating)(NADP+): HYN51_10450.
  sn-Glycerol 3-phosphate <=> 1-Acyl-sn-glycerol 3-phosphate. sn-Glycerol 3-phosphate + Acyl-CoA <=> 1-Acyl-sn-glycerol 3-phosphate + CoA (R00851, EC 2.3.1.15). Catalysed by glycerol-3-phosphate O-acyltransferase: HYN51_07840.
  1-Acyl-sn-glycerol 3-phosphate <=> Phosphatidate. Phosphatidate + CoA <=> 1-Acyl-sn-glycerol 3-phosphate + Acyl-CoA (R02241, EC 2.3.1.51). Catalysed by 1-acyl-sn-glycerol-3-phosphate acyltransferase: HYN51_06785.
  (S)-1-Pyrroline-5-carboxylate <=> L-Proline. L-Proline + NAD+ <=> (S)-1-Pyrroline-5-carboxylate + NADH + H+ (R01248, EC 1.5.1.2). Catalysed by pyrroline-5-carboxylate reductase: HYN51_12740.
  1,6-Anhydro-N-acetyl-beta-muramate <=> N-Acetylmuramic acid 6-phosphate. ATP + 1,6-Anhydro-N-acetyl-beta-muramate + H2O <=> ADP + N-Acetylmuramic acid 6-phosphate (R12755, EC 2.7.1.170). Catalysed by anhydro-N-acetylmuramic acid kinase: HYN51_01790.
  Succinate semialdehyde <=> Succinate. Succinate semialdehyde + NAD+ + H2O <=> Succinate + NADH + H+ (R00713, EC 1.2.1.16). Catalysed by succinate-semialdehyde dehydrogenase / glutarate-semialdehyde dehydrogenase: HYN51_10475.
  Succinate semialdehyde <=> Succinate. Succinate semialdehyde + NADP+ + H2O <=> Succinate + NADPH + H+ (R00714, EC 1.2.1.16, 1.2.1.79). Catalysed by succinate-semialdehyde dehydrogenase / glutarate-semialdehyde dehydrogenase: HYN51_10475.
  Prephenate <=> L-Arogenate. Oxaloacetate + L-Arogenate <=> L-Aspartate + Prephenate (R01731, EC 2.6.1.57). Catalysed by aromatic-amino-acid transaminase: HYN51_02615.
  alpha-D-Glucose 6-phosphate <=> D-Glucose 1-phosphate. D-Glucose 1-phosphate <=> alpha-D-Glucose 6-phosphate (R00959, EC 5.4.2.2). Catalysed by phosphoglucomutase: HYN51_03315.
  L-Ornithine <=> D-Ornithine (R00672, EC 5.1.1.10). Catalysed by amino-acid racemase: HYN51_16040.
  L-Arogenate <=> L-Phenylalanine. L-Arogenate <=> L-Phenylalanine + H2O + CO2 (R00691, EC 4.2.1.51). Catalysed by chorismate mutase / prephenate dehydratase: pheA.
  N-Acetyl-D-glucosamine <=> N-Acetyl-D-glucosamine 6-phosphate. ATP + N-Acetyl-D-glucosamine <=> ADP + N-Acetyl-D-glucosamine 6-phosphate (R01201, EC 2.7.1.59). Catalysed by N-acetylglucosamine kinase: HYN51_00565, HYN51_01830.
  UDP-glucuronate <=> UDP-D-galacturonate (R01385, EC 5.1.3.6). Catalysed by UDP-glucuronate 4-epimerase: HYN51_00205.
  Hexadecanoic acid <=> Palmitoyl-CoA. ATP + Hexadecanoic acid + CoA <=> AMP + Palmitoyl-CoA + Diphosphate (R01280, EC 6.2.1.3). Catalysed by long-chain-fatty-acid---CoA ligase: HYN51_02085, HYN51_05705.
  Ubiquinone + NADH + H+ => Ubiquinol + NAD+. Ubiquinone + NADH + H+ + 4 H+ <=> Ubiquinol + NAD+ + 4 H+ (R11945, EC 7.1.1.2). Catalysed by NADH-quinone oxidoreductase subunit A: HYN51_15435; NADH-quinone oxidoreductase subunit B: HYN51_15440; NADH-quinone oxidoreductase subunit E: HYN51_15450; NADH-quinone oxidoreductase subunit F: HYN51_15455; NADH-quinone oxidoreductase subunit G: HYN51_15460; NADH-quinone oxidoreductase subunit H: HYN51_15465; NADH-quinone oxidoreductase subunit I: HYN51_15470; NADH-quinone oxidoreductase subunit J: HYN51_15475; NADH-quinone oxidoreductase subunit K: HYN51_15480; NADH-quinone oxidoreductase subunit L: HYN51_15485; NADH-quinone oxidoreductase subunit M: HYN51_15490; NADH-quinone oxidoreductase subunit N: HYN51_15495; NADH-quinone oxidoreductase subunit C/D: HYN51_15445.
  D-Ribose 5-phosphate <=> 5-Phospho-alpha-D-ribose 1-diphosphate. ATP + D-Ribose 5-phosphate <=> AMP + 5-Phospho-alpha-D-ribose 1-diphosphate (R01049, EC 2.7.6.1). Catalysed by ribose-phosphate pyrophosphokinase: HYN51_02480.
  2-Oxoadipate <=> Glutaryl-CoA. 2-Oxoadipate + CoA + NAD+ <=> Glutaryl-CoA + CO2 + NADH + H+ (R01933, EC 1.2.1.-). Catalysed by dihydrolipoyl dehydrogenase: lpdA, HYN51_11050; 2-oxoglutarate dehydrogenase E2 component (dihydrolipoamide succinyltransferase): HYN51_03270.
  Malonyl-[acyl-carrier protein] + Hexadecanoyl-[acp] <=> 3-Oxostearoyl-[acp]. Hexadecanoyl-[acp] + Malonyl-[acyl-carrier protein] <=> 3-Oxostearoyl-[acp] + Acyl-carrier protein + CO2 (R07762, EC 2.3.1.179, 2.3.1.41). Catalysed by 3-oxoacyl-[acyl-carrier-protein] synthase I: HYN51_04320, HYN51_10145; 3-oxoacyl-[acyl-carrier-protein] synthase II: HYN51_01855, HYN51_10130.
  3-Oxostearoyl-[acp] <=> (3R)-3-Hydroxyoctadecanoyl-[acyl-carrier protein]. 3-Oxostearoyl-[acp] + NADPH + H+ <=> (3R)-3-Hydroxyoctadecanoyl-[acyl-carrier protein] + NADP+ (R07763, EC 1.1.1.100). Catalysed by 3-oxoacyl-[acyl-carrier protein] reductase: HYN51_01290, HYN51_01865, HYN51_10135.
  (3R)-3-Hydroxyoctadecanoyl-[acyl-carrier protein] <=> (2E)-Octadecenoyl-[acp]. (3R)-3-Hydroxyoctadecanoyl-[acyl-carrier protein] <=> (2E)-Octadecenoyl-[acp] + H2O (R07764, EC 2.3.1.-, 4.2.1.-). Catalysed by 3-hydroxyacyl-[acyl-carrier-protein] dehydratase: fabZ.
  (2E)-Octadecenoyl-[acp] <=> Octadecanoyl-[acyl-carrier protein]. (2E)-Octadecenoyl-[acp] + NADH + H+ <=> Octadecanoyl-[acyl-carrier protein] + NAD+ (R07765, EC 1.3.1.9). Catalysed by enoyl-[acyl-carrier protein] reductase I: fabI.
  Octanoic acid <=> [Lipoyl-carrier protein E2]-N6-octanoyl-L-lysine. ATP + Octanoic acid + Lipoyl-carrier protein E2 <=> [Lipoyl-carrier protein E2]-N6-octanoyl-L-lysine + AMP + Diphosphate (R12429, EC 6.3.1.20). Catalysed by lipoate---protein ligase: lplA (HYN51_01045).
  Retinol <=> Retinal. Retinol + NAD+ <=> Retinal + NADH + H+ (R02124, EC 1.1.1.1). Catalysed by S-(hydroxymethyl)glutathione dehydrogenase / alcohol dehydrogenase: HYN51_01340.
  Acyl-carrier protein <=> Pantetheine 4'-phosphate. Acyl-carrier protein + H2O <=> Pantetheine 4'-phosphate + Apo-[acyl-carrier protein] (R01623, EC 3.1.4.14). Catalysed by acyl carrier protein phosphodiesterase: HYN51_15020.
  Pantetheine 4'-phosphate <=> Dephospho-CoA. Dephospho-CoA + H2O <=> Pantetheine 4'-phosphate + AMP (R03036, EC 3.6.1.9). Catalysed by nucleoside triphosphate diphosphatase: HYN51_04920.
  Butanoyl-CoA <=> Acetoacetyl-CoA. Butanoyl-CoA + Acetoacetate <=> Butanoic acid + Acetoacetyl-CoA (R01365, EC 2.8.3.9). Catalysed by acetate CoA/acetoacetate CoA-transferase alpha subunit: HYN51_11300; acetate CoA/acetoacetate CoA-transferase beta subunit: HYN51_11295.
  Acetoacetyl-CoA <=> Acetoacetate. Acetoacetyl-CoA + Acetate <=> Acetoacetate + Acetyl-CoA (R01359, EC 2.8.3.8). Catalysed by acetate CoA/acetoacetate CoA-transferase alpha subunit: HYN51_11300; acetate CoA/acetoacetate CoA-transferase beta subunit: HYN51_11295.
  Propanoyl-CoA <=> Propanoyl phosphate. Propanoyl-CoA + Orthophosphate <=> Propanoyl phosphate + CoA (R00921, EC 2.3.1.8). Catalysed by phosphate acetyltransferase: HYN51_15335.
  2,5-Dichloro-4-oxohex-2-enedioate <=> 2,5-Dichloro-carboxymethylenebut-2-en-4-olide. 2,5-Dichloro-carboxymethylenebut-2-en-4-olide + H2O <=> 2,5-Dichloro-4-oxohex-2-enedioate (R06835, EC 3.1.1.45). Catalysed by carboxymethylenebutenolidase: HYN51_03820.
  Fumarate <=> L-Aspartate. L-Aspartate <=> Fumarate + Ammonia (R00490, EC 4.3.1.1). Catalysed by aspartate ammonia-lyase: aspA (HYN51_11700).
  L-Glutamate <=> L-Glutamine. L-Glutamine + H2O <=> L-Glutamate + Ammonia (R00256, EC 6.3.5.5). Catalysed by carbamoyl-phosphate synthase large subunit: carB; carbamoyl-phosphate synthase small subunit: HYN51_05845.
  L-Glutamate <=> D-Glutamate (R00260, EC 5.1.1.3). Catalysed by glutamate racemase: HYN51_11085.
  2-Oxoglutarate <=> L-Glutamate. 2 L-Glutamate + NADP+ <=> L-Glutamine + 2-Oxoglutarate + NADPH + H+ (R00114, EC 1.4.1.13). Catalysed by glutamate synthase (NADPH) small chain: HYN51_07345.
  L-Glutamate <=> (S)-1-Pyrroline-5-carboxylate. (S)-1-Pyrroline-5-carboxylate + NAD+ + 2 H2O <=> L-Glutamate + NADH + H+ (R00707, EC 1.2.1.88). Catalysed by RHH-type transcriptional regulator, proline utilization regulon repressor / proline dehydrogenase / delta 1-pyrroline-5-carboxylate dehydrogenase: putA.
  2-Hydroxy-3-oxopropanoate <=> 2-Dehydro-3-deoxy-D-glucarate. 2-Hydroxy-3-oxopropanoate + Pyruvate <=> 2-Dehydro-3-deoxy-D-glucarate (R03277, EC 4.1.2.20). Catalysed by 2-dehydro-3-deoxyglucarate aldolase: HYN51_05375.
  Glyoxylate <=> Glycolate. Glycolate + NADP+ <=> Glyoxylate + NADPH + H+ (R00465, EC 1.1.1.79). Catalysed by glyoxylate/hydroxypyruvate/2-ketogluconate reductase: HYN51_10560; glyoxylate/hydroxypyruvate reductase: HYN51_02560.
  (4R)-4-Hydroxy-2-oxoglutarate <=> L-erythro-4-Hydroxyglutamate. L-erythro-4-Hydroxyglutamate + 2-Oxoglutarate <=> (4R)-4-Hydroxy-2-oxoglutarate + L-Glutamate (R05052, EC 2.6.1.1). Catalysed by aspartate aminotransferase: HYN51_00050.
  L-erythro-4-Hydroxyglutamate <=> L-1-Pyrroline-3-hydroxy-5-carboxylate. L-1-Pyrroline-3-hydroxy-5-carboxylate + NAD+ + 2 H2O <=> L-erythro-4-Hydroxyglutamate + NADH + H+ (R04444, EC 1.2.1.88). Catalysed by RHH-type transcriptional regulator, proline utilization regulon repressor / proline dehydrogenase / delta 1-pyrroline-5-carboxylate dehydrogenase: putA.
  L-erythro-4-Hydroxyglutamate <=> L-1-Pyrroline-3-hydroxy-5-carboxylate. L-1-Pyrroline-3-hydroxy-5-carboxylate + NADP+ + 2 H2O <=> L-erythro-4-Hydroxyglutamate + NADPH + H+ (R04445, EC 1.2.1.88). Catalysed by RHH-type transcriptional regulator, proline utilization regulon repressor / proline dehydrogenase / delta 1-pyrroline-5-carboxylate dehydrogenase: putA.
  L-erythro-4-Hydroxyglutamate <=> L-4-Hydroxyglutamate semialdehyde. L-erythro-4-Hydroxyglutamate + NADH + H+ <=> L-4-Hydroxyglutamate semialdehyde + NAD+ + H2O (R05051, EC 1.2.1.88). Catalysed by RHH-type transcriptional regulator, proline utilization regulon repressor / proline dehydrogenase / delta 1-pyrroline-5-carboxylate dehydrogenase: putA.
  Pyridoxine <=> Pyridoxine phosphate. ATP + Pyridoxine <=> ADP + Pyridoxine phosphate (R01909, EC 2.7.1.35). Catalysed by pyridoxine kinase: HYN51_01770.
  Glycine <=> L-Threonine. L-Threonine <=> Glycine + Acetaldehyde (R00751, EC 4.1.2.48). Catalysed by threonine aldolase: HYN51_01035.
  Ammonia <=> Hydroxylamine. Ammonia + NAD+ + H2O <=> Hydroxylamine + NADH + H+ (R00143, EC 1.7.99.1). Catalysed by hydroxylamine reductase: HYN51_15920.
  Ammonia <=> Carbamoyl phosphate. ATP + Ammonia + HCO3- <=> ADP + Carbamoyl phosphate + H2O (R00150, EC 2.7.2.2). Catalysed by carbamate kinase: HYN51_02755, arcC (HYN51_13175).
  Carbamoyl phosphate + Oxamate <=> Oxalureate. Carbamoyl phosphate + Oxamate <=> Orthophosphate + Oxalureate (R02937, EC 2.1.3.5). Catalysed by oxamate carbamoyltransferase subunit AllF: HYN51_02765, HYN51_13185.
  Acetate <=> Acetyl adenylate. ATP + Acetate <=> Diphosphate + Acetyl adenylate (R00316, EC 6.2.1.1). Catalysed by acetyl-CoA synthetase: acs.
  Acetyl adenylate <=> Acetyl-CoA. Acetyl adenylate + CoA <=> AMP + Acetyl-CoA (R00236, EC 6.2.1.1). Catalysed by acetyl-CoA synthetase: acs.
  Acetyl phosphate <=> Acetate. Acetyl phosphate + H2O <=> Acetate + Orthophosphate (R00317, EC 3.6.1.7). Catalysed by acylphosphatase: HYN51_11170.
  Pyruvate <=> Acetyl-CoA. Acetyl-CoA + Formate <=> CoA + Pyruvate (R00212, EC 2.3.1.54). Catalysed by formate C-acetyltransferase: pflB (HYN51_16015).
  Pyruvate <=> (R)-Lactate. (R)-Lactate + Acceptor <=> Pyruvate + Reduced acceptor (R00297, EC 1.1.99.6). Catalysed by D-lactate dehydrogenase: HYN51_08290.
  Pyruvate <=> L-Cysteine. L-Cysteine + H2O <=> Hydrogen sulfide + Pyruvate + Ammonia (R00782, EC 4.4.1.13). Catalysed by cysteine-S-conjugate beta-lyase: metC; cysteine-S-conjugate beta-lyase: HYN51_02270, HYN51_13735.
  L-Cystine <=> Thiocysteine. L-Cystine + H2O <=> Pyruvate + Ammonia + Thiocysteine (R02408, EC 4.4.1.13). Catalysed by cysteine-S-conjugate beta-lyase: metC; cysteine-S-conjugate beta-lyase: HYN51_02270, HYN51_13735.
  L-Cysteate <=> 3-Sulfopyruvate. L-Cysteate + 2-Oxoglutarate <=> 3-Sulfopyruvate + L-Glutamate (R02433, EC 2.6.1.1). Catalysed by aspartate aminotransferase: HYN51_00050.
  D-Alanine <=> D-Alanyl-D-alanine. ATP + 2 D-Alanine <=> ADP + Orthophosphate + D-Alanyl-D-alanine (R01150, EC 6.3.2.4). Catalysed by D-alanine-D-alanine ligase: ddl (HYN51_05630).
  L-Cysteine <=> D-Cysteine (R00903, EC 5.1.1.10). Catalysed by amino-acid racemase: HYN51_16040.
  3-Sulfinylpyruvate <=> 3-Sulfino-L-alanine. 3-Sulfino-L-alanine + 2-Oxoglutarate <=> 3-Sulfinylpyruvate + L-Glutamate (R02619, EC 2.6.1.1). Catalysed by aspartate aminotransferase: HYN51_00050.
  L-Cysteine + [Enzyme]-cysteine <=> [Enzyme]-S-sulfanylcysteine. [Enzyme]-cysteine + L-Cysteine <=> [Enzyme]-S-sulfanylcysteine + L-Alanine (R07460, EC 2.8.1.7). Catalysed by cysteine desulfurase: HYN51_13890.
  Mercaptopyruvate <=> L-Cysteine. L-Cysteine + 2-Oxoglutarate <=> Mercaptopyruvate + Glutamate (R00896, EC 2.6.1.1). Catalysed by aspartate aminotransferase: HYN51_00050.
  Methylglyoxal <=> Hydroxyacetone. Methylglyoxal + NADPH + H+ <=> Hydroxyacetone + NADP+ (R02528, EC 1.1.1.-). Catalysed by NADP-dependent alcohol dehydrogenase: HYN51_02655, HYN51_15870.
  Phosphoenolpyruvate <=> Pyruvate. Nucleoside triphosphate + Pyruvate <=> NDP + Phosphoenolpyruvate (R02320, EC 2.7.1.40). Catalysed by pyruvate kinase: HYN51_01570, pyk.
  Glyoxylate <=> Glycolate. Glycolate + NAD+ <=> Glyoxylate + NADH + H+ (R00717, EC 1.1.1.29). Catalysed by glycerate dehydrogenase: HYN51_12315.
  2-Oxoglutarate <=> Succinyl-CoA. 2-Oxoglutarate + CoA + NAD+ <=> Succinyl-CoA + CO2 + NADH + H+ (R08549, EC 1.2.1.105). Catalysed by 2-oxoglutarate dehydrogenase E1 component: HYN51_03275; dihydrolipoyl dehydrogenase: lpdA, HYN51_11050; 2-oxoglutarate dehydrogenase E2 component (dihydrolipoamide succinyltransferase): HYN51_03270.
  L-Glutamine <=> D-Glutamine (R00579, EC 5.1.1.10). Catalysed by amino-acid racemase: HYN51_16040.
  Long-chain acyl-[acyl-carrier protein] <=> 5'-Methylthioadenosine. Acyl-[acyl-carrier protein] + S-Adenosyl-L-methionine <=> Acyl-carrier protein + 5'-Methylthioadenosine + N-Acyl-L-homoserine lactone (R08940, EC 2.3.1.184). Catalysed by acyl homoserine lactone synthase: HYN51_02625.
  Phosphatidylcholine <=> Phosphatidate. Phosphatidylcholine + H2O <=> Phosphatidate + Choline (R01310, EC 3.1.4.4). Catalysed by phospholipase D1/2: HYN51_00990.
  2-Phenylacetamide <=> Phenylacetic acid. 2-Phenylacetamide + H2O <=> Phenylacetic acid + Ammonia (R02540, EC 3.5.1.4). Catalysed by amidase: HYN51_06555.
  Itaconate <=> Itaconyl-CoA. ATP + Itaconate + CoA <=> ADP + Orthophosphate + Itaconyl-CoA (R02404, EC 6.2.1.5). Catalysed by succinyl-CoA synthetase alpha subunit: HYN51_03260; succinyl-CoA synthetase beta subunit: HYN51_03265.
  Glycerone phosphate <=> Methylglyoxal. Glycerone phosphate <=> Methylglyoxal + Orthophosphate (R01016, EC 4.2.3.3). Catalysed by methylglyoxal synthase: HYN51_00335.
  D-Ribulose 5-phosphate <=> D-Ribulose. ATP + D-Ribulose <=> ADP + D-Ribulose 5-phosphate (R01526, EC 2.7.1.16). Catalysed by L-ribulokinase: HYN51_15180.
  GTP <=> GMP. GTP + H2O <=> GMP + Diphosphate (R00426, EC 3.6.1.9). Catalysed by nucleoside triphosphate diphosphatase: HYN51_04920.
  GTP <=> Guanosine 3'-diphosphate 5'-triphosphate. ATP + GTP <=> AMP + Guanosine 3'-diphosphate 5'-triphosphate (R00429, EC 2.7.6.5). Catalysed by GTP pyrophosphokinase: HYN51_04925; GTP diphosphokinase / guanosine-3',5'-bis(diphosphate) 3'-diphosphatase: HYN51_10710.
  Guanosine 3'-diphosphate 5'-triphosphate <=> Guanosine 3',5'-bis(diphosphate). Guanosine 3'-diphosphate 5'-triphosphate + H2O <=> Guanosine 3',5'-bis(diphosphate) + Orthophosphate (R03409, EC 3.6.1.11, 3.6.1.40). Catalysed by exopolyphosphatase / guanosine-5'-triphosphate,3'-diphosphate pyrophosphatase: HYN51_00275, HYN51_09770.
  Guanosine 3',5'-bis(diphosphate) <=> GDP. Guanosine 3',5'-bis(diphosphate) + H2O <=> GDP + Diphosphate (R00336, EC 3.1.7.2). Catalysed by GTP diphosphokinase / guanosine-3',5'-bis(diphosphate) 3'-diphosphatase: HYN51_10710.
  GDP <=> GTP. GTP + Pyruvate <=> GDP + Phosphoenolpyruvate (R00430, EC 2.7.1.40). Catalysed by pyruvate kinase: HYN51_01570, pyk.
  GTP <=> 3',5'-Cyclic GMP. GTP <=> 3',5'-Cyclic GMP + Diphosphate (R00434, EC 4.6.1.1). Catalysed by adenylate cyclase, class 1: HYN51_09640.
  Guanine <=> GMP. GMP + Diphosphate <=> Guanine + 5-Phospho-alpha-D-ribose 1-diphosphate (R01229, EC 2.4.2.22, 2.4.2.8). Catalysed by hypoxanthine phosphoribosyltransferase: hpt (HYN51_14090); xanthine phosphoribosyltransferase: HYN51_14915.
  Xanthine <=> Xanthosine 5'-phosphate. Xanthosine 5'-phosphate + Diphosphate <=> Xanthine + 5-Phospho-alpha-D-ribose 1-diphosphate (R02142, EC 2.4.2.22, 2.4.2.8). Catalysed by hypoxanthine phosphoribosyltransferase: hpt; xanthine phosphoribosyltransferase: HYN51_14915.
  Xanthosine 5'-phosphate <=> Xanthosine. Xanthosine 5'-phosphate + H2O <=> Xanthosine + Orthophosphate (R02719, EC 3.1.3.5). Catalysed by 5'-nucleotidase: HYN51_02360; 5'/3'-nucleotidase: HYN51_04830.
  Xanthosine <=> Xanthine. Xanthosine + Orthophosphate <=> Xanthine + alpha-D-Ribose 1-phosphate (R02297, EC 2.4.2.1). Catalysed by purine-nucleoside phosphorylase: HYN51_03080; purine-nucleoside phosphorylase: deoD; purine/pyrimidine-nucleoside phosphorylase: HYN51_01660.
  dGTP <=> dGMP. dGTP + H2O <=> dGMP + Diphosphate (R01855, EC 3.6.1.-). Catalysed by XTP/dITP diphosphohydrolase: rdgB (HYN51_12720).
  dGTP <=> Deoxyguanosine. dGTP + H2O <=> Deoxyguanosine + Triphosphate (R01856, EC 3.1.5.1). Catalysed by dGTPase: HYN51_05405.
  Deoxyguanosine <=> dGMP. dGMP + H2O <=> Deoxyguanosine + Orthophosphate (R01968, EC 3.1.3.5, 3.1.3.89). Catalysed by 5'-nucleotidase: HYN51_02360; 5'/3'-nucleotidase: HYN51_04830; 5'-deoxynucleotidase: HYN51_15385.
  Deoxyguanosine <=> Guanine. Deoxyguanosine + Orthophosphate <=> Guanine + 2-Deoxy-D-ribose 1-phosphate (R01969, EC 2.4.2.1). Catalysed by purine-nucleoside phosphorylase: HYN51_03080; purine-nucleoside phosphorylase: deoD.
  GTP <=> dGTP. GTP + Formate <=> dGTP + CO2 + H2O (R11633, EC 1.1.98.6). Catalysed by ribonucleoside-triphosphate reductase (formate): HYN51_12410.
  Dihydrofolate <=> Folate. Dihydrofolate + NAD+ <=> Folate + NADH + H+ (R02235, EC 1.5.1.3). Catalysed by dihydrofolate reductase: HYN51_05825.
  Folate <=> Tetrahydrofolate. Tetrahydrofolate + 2 NAD+ <=> Folate + 2 NADH + 2 H+ (R00937, EC 1.5.1.3). Catalysed by dihydrofolate reductase: HYN51_05825.
  Tetrahydrofolate <=> 10-Formyltetrahydrofolate. 10-Formyltetrahydrofolate + H2O <=> Formate + Tetrahydrofolate (R00944, EC 3.5.1.10). Catalysed by formyltetrahydrofolate deformylase: purU (HYN51_00180).
  Folinic acid <=> 5,10-Methenyltetrahydrofolate. ATP + Folinic acid + H+ <=> ADP + Orthophosphate + 5,10-Methenyltetrahydrofolate (R02301, EC 6.3.3.2). Catalysed by 5-formyltetrahydrofolate cyclo-ligase: HYN51_12860.
  Tetrahydrofolate <=> 10-Formyltetrahydrofolate. L-Methionyl-tRNA + 10-Formyltetrahydrofolate <=> Tetrahydrofolate + N-Formylmethionyl-tRNA (R03940, EC 2.1.2.9). Catalysed by methionyl-tRNA formyltransferase: HYN51_07975.
  Tetrahydrofolate <=> 5,10-Methenyltetrahydrofolate. 5'-Phosphoribosylglycinamide + 5,10-Methenyltetrahydrofolate + H2O <=> 5'-Phosphoribosyl-N-formylglycinamide + Tetrahydrofolate (R04326, EC 2.1.2.2). Catalysed by phosphoribosylglycinamide formyltransferase 1: HYN51_14210.
